One subsystem of AGORA2 Escherichia coli P0304777 11, a genome-scale metabolic model of Escherichia coli P0304777 11, version 2.01: 1141 reactions (part 5 of 5).

925. Glucuronate transport in via proton symport SKF 104557 Carbamyl Glucuronide, periplasmatic
   H+ [periplasm] + SKF 104557 Carbamyl Glucuronide [periplasm] => H+ [cytosol] + SKF 104557 Carbamyl Glucuronide [cytosol]

926. beta-glucuronidase reaction product export SKF 104557  (N-Despropyl Ropinirole), periplasmatic
   SKF 104557 (N-Despropyl Ropinirole) [cytosol] => SKF 104557 (N-Despropyl Ropinirole) [periplasm]

927. SKF 104557  (N-Despropyl Ropinirole) diffusion extracellular to periplasm
   SKF 104557 (N-Despropyl Ropinirole) [extracellular space] <=> SKF 104557 (N-Despropyl Ropinirole) [periplasm]

928. SKF 96990 Glucuronide diffusion extracellular to periplasm
   SKF 96990 Glucuronide [extracellular space] <=> SKF 96990 Glucuronide [periplasm]

929. Glucuronate transport in via proton symport SKF 96990 Glucuronide, periplasmatic
   H+ [periplasm] + SKF 96990 Glucuronide [periplasm] => H+ [cytosol] + SKF 96990 Glucuronide [cytosol]

930. beta-glucuronidase reaction product export SKF 96990, periplasmatic
   SKF 96990 [cytosol] => SKF 96990 [periplasm]

931. SKF 96990 diffusion extracellular to periplasm
   SKF 96990 [extracellular space] <=> SKF 96990 [periplasm]

932. SKF 89124 Glucuronide diffusion extracellular to periplasm
   SKF 89124 Glucuronide [extracellular space] <=> SKF 89124 Glucuronide [periplasm]

933. Glucuronate transport in via proton symport SKF 89124 Glucuronide, periplasmatic
   H+ [periplasm] + SKF 89124 Glucuronide [periplasm] => H+ [cytosol] + SKF 89124 Glucuronide [cytosol]

934. beta-glucuronidase reaction product export Hydroxy Ropinirole, periplasmatic
   Hydroxy Ropinirole [cytosol] => Hydroxy Ropinirole [periplasm]

935. Hydroxy Ropinirole diffusion extracellular to periplasm
   Hydroxy Ropinirole [extracellular space] <=> Hydroxy Ropinirole [periplasm]

936. rosuvastatin-glucuronide diffusion extracellular to periplasm
   rosuvastatin-glucuronide [extracellular space] <=> rosuvastatin-glucuronide [periplasm]

937. Glucuronate transport in via proton symport rosuvastatin-glucuronide, periplasmatic
   H+ [periplasm] + rosuvastatin-glucuronide [periplasm] => H+ [cytosol] + rosuvastatin-glucuronide [cytosol]

938. beta-glucuronidase reaction product export rosuvastatin, periplasmatic
   rosuvastatin [cytosol] => rosuvastatin [periplasm]

939. rosuvastatin diffusion extracellular to periplasm
   rosuvastatin [extracellular space] <=> rosuvastatin [periplasm]

940. R-6-Hydroxywarfarin Glucuronate diffusion extracellular to periplasm
   R-6-Hydroxywarfarin Glucuronate [extracellular space] <=> R-6-Hydroxywarfarin Glucuronate [periplasm]

941. Glucuronate transport in via proton symport R-6-Hydroxywarfarin Glucuronate, periplasmatic
   R-6-Hydroxywarfarin Glucuronate [periplasm] + H+ [periplasm] => R-6-Hydroxywarfarin Glucuronate [cytosol] + H+ [cytosol]

942. beta-glucuronidase reaction product export R-6-Hydroxywarfarin, periplasmatic
   R-6-Hydroxywarfarin [cytosol] => R-6-Hydroxywarfarin [periplasm]

943. R-6-Hydroxywarfarin diffusion extracellular to periplasm
   R-6-Hydroxywarfarin [extracellular space] <=> R-6-Hydroxywarfarin [periplasm]

944. R-7-Hydroxy Warfarin Glucuronate diffusion extracellular to periplasm
   R-7-Hydroxy Warfarin Glucuronate [extracellular space] <=> R-7-Hydroxy Warfarin Glucuronate [periplasm]

945. Glucuronate transport in via proton symport R-7-Hydroxy Warfarin Glucuronate, periplasmatic
   R-7-Hydroxy Warfarin Glucuronate [periplasm] + H+ [periplasm] => R-7-Hydroxy Warfarin Glucuronate [cytosol] + H+ [cytosol]

946. beta-glucuronidase reaction product export R-7-Hydroxywarfarin, periplasmatic
   R-7-Hydroxywarfarin [cytosol] => R-7-Hydroxywarfarin [periplasm]

947. R-7-Hydroxywarfarin diffusion extracellular to periplasm
   R-7-Hydroxywarfarin [extracellular space] <=> R-7-Hydroxywarfarin [periplasm]

948. R-8-Hydroxywarfarin Glucuronate diffusion extracellular to periplasm
   R-8-Hydroxywarfarin Glucuronate [extracellular space] <=> R-8-Hydroxywarfarin Glucuronate [periplasm]

949. Glucuronate transport in via proton symport R-8-Hydroxywarfarin Glucuronate, periplasmatic
   R-8-Hydroxywarfarin Glucuronate [periplasm] + H+ [periplasm] => R-8-Hydroxywarfarin Glucuronate [cytosol] + H+ [cytosol]

950. beta-glucuronidase reaction product export R-8-Hydroxywarfarin, periplasmatic
   R-8-Hydroxywarfarin [cytosol] => R-8-Hydroxywarfarin [periplasm]

951. R-8-Hydroxywarfarin diffusion extracellular to periplasm
   R-8-Hydroxywarfarin [extracellular space] <=> R-8-Hydroxywarfarin [periplasm]

952. Salicin diffusion extracellular to periplasm
   Salicin [extracellular space] <=> Salicin [periplasm]

953. salicin transport via PEP:Pyr PTS, periplasmatic
   Phosphoenolpyruvate [cytosol] + Salicin [periplasm] => Pyruvate [cytosol] + Salicin 6-phosphate [cytosol]

954. D-glucitol diffusion extracellular to periplasm
   D-glucitol [extracellular space] <=> D-glucitol [periplasm]

955. D sorbitol transport via PEPPyr PTS, periplasmatic
   Phosphoenolpyruvate [cytosol] + D-glucitol [periplasm] => Pyruvate [cytosol] + D-Sorbitol 6-phosphate [cytosol]

956. beta-glucuronidase reaction product export Sb-611855 (Intermediate Of M3), periplasmatic
   Sb-611855 (Intermediate Of M3) [cytosol] => Sb-611855 (Intermediate Of M3) [periplasm]

957. Sb-611855 (Intermediate Of M3) diffusion extracellular to periplasm
   Sb-611855 (Intermediate Of M3) [extracellular space] <=> Sb-611855 (Intermediate Of M3) [periplasm]

958. beta-glucuronidase reaction product export Sb_Y (Intermediate Of M4), periplasmatic
   Sb_Y (Intermediate Of M4) [cytosol] => Sb_Y (Intermediate Of M4) [periplasm]

959. Sb_Y (Intermediate Of M4) diffusion extracellular to periplasm
   Sb_Y (Intermediate Of M4) [extracellular space] <=> Sb_Y (Intermediate Of M4) [periplasm]

960. SCH 488128 diffusion extracellular to periplasm
   SCH 488128 [extracellular space] <=> SCH 488128 [periplasm]

961. Glucuronate transport in via proton symport SCH 488128, periplasmatic
   H+ [periplasm] + SCH 488128 [periplasm] => H+ [cytosol] + SCH 488128 [cytosol]

962. SCH 57871 Glucuronide diffusion extracellular to periplasm
   SCH 57871 Glucuronide [extracellular space] <=> SCH 57871 Glucuronide [periplasm]

963. Glucuronate transport in via proton symport SCH 57871 Glucuronide, periplasmatic
   H+ [periplasm] + SCH 57871 Glucuronide [periplasm] => H+ [cytosol] + SCH 57871 Glucuronide [cytosol]

964. beta-glucuronidase reaction product export SCH 57871, periplasmatic
   SCH 57871 [cytosol] => SCH 57871 [periplasm]

965. SCH 57871 diffusion extracellular to periplasm
   SCH 57871 [extracellular space] <=> SCH 57871 [periplasm]

966. selenite diffusion extracellular to periplasm
   selenite [extracellular space] <=> selenite [periplasm]

967. selenate diffusion extracellular to periplasm
   selenate [extracellular space] <=> selenate [periplasm]

968. D-serine diffusion extracellular to periplasm
   D-serine [extracellular space] <=> D-serine [periplasm]

969. d_Serine transport via proton symport, periplasmatic
   H+ [periplasm] + D-serine [periplasm] <=> H+ [cytosol] + D-serine [cytosol]

970. L-serine diffusion extracellular to periplasm
   L-serine [extracellular space] <=> L-serine [periplasm]

971. Major Facilitator (Mfs) Tcdb:2.A.18.8.1, periplasmatic
   H+ [periplasm] + L-serine [periplasm] => H+ [cytosol] + L-serine [cytosol]

972. Major Facilitator (Mfs) Tcdb:2.A.1.44.1, periplasmatic
   L-serine [periplasm] <=> L-serine [cytosol]

973. Nw 1689 Acyl Glucuronide diffusion extracellular to periplasm
   Nw 1689 Acyl Glucuronide [extracellular space] <=> Nw 1689 Acyl Glucuronide [periplasm]

974. Glucuronate transport in via proton symport Nw 1689 Acyl Glucuronide, periplasmatic
   H+ [periplasm] + Nw 1689 Acyl Glucuronide [periplasm] => H+ [cytosol] + Nw 1689 Acyl Glucuronide [cytosol]

975. beta-glucuronidase reaction product export Nw 1689 (N-Dealkylated Safinamide), periplasmatic
   Nw 1689 (N-Dealkylated Safinamide) [cytosol] => Nw 1689 (N-Dealkylated Safinamide) [periplasm]

976. Nw 1689 (N-Dealkylated Safinamide) diffusion extracellular to periplasm
   Nw 1689 (N-Dealkylated Safinamide) [extracellular space] <=> Nw 1689 (N-Dealkylated Safinamide) [periplasm]

977. Sulfathiazole Glucuronide diffusion extracellular to periplasm
   Sulfathiazole Glucuronide [extracellular space] <=> Sulfathiazole Glucuronide [periplasm]

978. Glucuronate transport in via proton symport Sulfathiazole Glucuronide, periplasmatic
   H+ [periplasm] + Sulfathiazole Glucuronide [periplasm] => H+ [cytosol] + Sulfathiazole Glucuronide [cytosol]

979. beta-glucuronidase reaction product export Sulfathiazole, periplasmatic
   Sulfathiazole [cytosol] => Sulfathiazole [periplasm]

980. Sulfathiazole diffusion extracellular to periplasm
   Sulfathiazole [extracellular space] <=> Sulfathiazole [periplasm]

981. Siroheme diffusion extracellular to periplasm
   Siroheme [extracellular space] <=> Siroheme [periplasm]

982. Siroheme transport via ABC system, periplasmatic
   ATP [cytosol] + H2O [cytosol] + Siroheme [periplasm] => ADP [cytosol] + H+ [cytosol] + phosphate [cytosol] + Siroheme [cytosol]

983. simvastatin-acyl-glucuronide diffusion extracellular to periplasm
   simvastatin-acyl-glucuronide [extracellular space] <=> simvastatin-acyl-glucuronide [periplasm]

984. Glucuronate transport in via proton symport simvastatin-acyl-glucuronide, periplasmatic
   H+ [periplasm] + simvastatin-acyl-glucuronide [periplasm] => H+ [cytosol] + simvastatin-acyl-glucuronide [cytosol]

985. 2-Sulfamoylacetylphenol Glucuronide diffusion extracellular to periplasm
   2-Sulfamoylacetylphenol Glucuronide [extracellular space] <=> 2-Sulfamoylacetylphenol Glucuronide [periplasm]

986. Glucuronate transport in via proton symport 2-Sulfamoylacetylphenol Glucuronide, periplasmatic
   H+ [periplasm] + 2-Sulfamoylacetylphenol Glucuronide [periplasm] => H+ [cytosol] + 2-Sulfamoylacetylphenol Glucuronide [cytosol]

987. beta-glucuronidase reaction product export 2-Sulfamoylacetylphenol, periplasmatic
   2-Sulfamoylacetylphenol [cytosol] => 2-Sulfamoylacetylphenol [periplasm]

988. 2-Sulfamoylacetylphenol diffusion extracellular to periplasm
   2-Sulfamoylacetylphenol [extracellular space] <=> 2-Sulfamoylacetylphenol [periplasm]

989. beta-glucuronidase reaction product export simvastatin dihydroxy acid form, periplasmatic
   simvastatin dihydroxy acid form [cytosol] => simvastatin dihydroxy acid form [periplasm]

990. simvastatin dihydroxy acid form diffusion extracellular to periplasm
   simvastatin dihydroxy acid form [extracellular space] <=> simvastatin dihydroxy acid form [periplasm]

991. SN38 glucuronide diffusion extracellular to periplasm
   SN38 glucuronide [extracellular space] <=> SN38 glucuronide [periplasm]

992. Glucuronate transport in via proton symport SN38 glucuronide, periplasmatic
   H+ [periplasm] + SN38 glucuronide [periplasm] => H+ [cytosol] + SN38 glucuronide [cytosol]

993. beta-glucuronidase reaction product export SN-38 (active metabolite of irinotecan), periplasmatic
   SN-38 [cytosol] => SN-38 [periplasm]

994. SN-38 diffusion extracellular to periplasm
   SN-38 [extracellular space] <=> SN-38 [periplasm]

995. sulfate diffusion extracellular to periplasm
   sulfate [extracellular space] <=> sulfate [periplasm]

996. sulfate transport in via proton symport, periplasmatic
   H+ [periplasm] + sulfate [periplasm] <=> H+ [cytosol] + sulfate [cytosol]

997. sulfate transport via ABC system, periplasmatic, EC 3.6.3.25
   ATP [cytosol] + H2O [cytosol] + sulfate [periplasm] => ADP [cytosol] + H+ [cytosol] + phosphate [cytosol] + sulfate [cytosol]

998. Spermidine diffusion extracellular to periplasm
   Spermidine [extracellular space] <=> Spermidine [periplasm]

999. spermidine transport via ABC system, periplasmatic, EC 3.6.3.31
   ATP [cytosol] + H2O [cytosol] + Spermidine [periplasm] => ADP [cytosol] + H+ [cytosol] + phosphate [cytosol] + Spermidine [cytosol]

1000. Sulfinpyrazone Glucuronide diffusion extracellular to periplasm
   Sulfinpyrazone Glucuronide [extracellular space] <=> Sulfinpyrazone Glucuronide [periplasm]

1001. Glucuronate transport in via proton symport Sulfinpyrazone Glucuronide, periplasmatic
   H+ [periplasm] + Sulfinpyrazone Glucuronide [periplasm] => H+ [cytosol] + Sulfinpyrazone Glucuronide [cytosol]

1002. Sulfinpyrazone Sulfone Glucuronide diffusion extracellular to periplasm
   Sulfinpyrazone Sulfone Glucuronide [extracellular space] <=> Sulfinpyrazone Sulfone Glucuronide [periplasm]

1003. Glucuronate transport in via proton symport Sulfinpyrazone Sulfone Glucuronide, periplasmatic
   H+ [periplasm] + Sulfinpyrazone Sulfone Glucuronide [periplasm] => H+ [cytosol] + Sulfinpyrazone Sulfone Glucuronide [cytosol]

1004. beta-glucuronidase reaction product export Sulfinpyrazone Sulfone, periplasmatic
   Sulfinpyrazone Sulfone [cytosol] => Sulfinpyrazone Sulfone [periplasm]

1005. Sulfinpyrazone Sulfone diffusion extracellular to periplasm
   Sulfinpyrazone Sulfone [extracellular space] <=> Sulfinpyrazone Sulfone [periplasm]

1006. beta-glucuronidase reaction product export Sulfinpyrazone, periplasmatic
   Sulfinpyrazone [cytosol] => Sulfinpyrazone [periplasm]

1007. Sulfinpyrazone diffusion extracellular to periplasm
   Sulfinpyrazone [extracellular space] <=> Sulfinpyrazone [periplasm]

1008. Sitagliptin M3 (Ether Glucuronide Conjugate Of A Hydroxylated Derivative) diffusion extracellular to periplasm
   Sitagliptin M3 (Ether Glucuronide Conjugate Of A Hydroxylated Derivative) [extracellular space] <=> Sitagliptin M3 (Ether Glucuronide Conjugate Of A Hydroxylated Derivative) [periplasm]

1009. Glucuronate transport in via proton symport Sitagliptin M3 (Ether Glucuronide Conjugate Of A Hydroxylated Derivative), periplasm... <Preview truncated at 128 characters>
   H+ [periplasm] + Sitagliptin M3 (Ether Glucuronide Conjugate Of A Hydroxylated Derivative) [periplasm] => H+ [cytosol] + Sitagliptin M3 (Ether Glucuronide Conjugate Of A Hydroxylated Derivative) [cytosol]

1010. Sitagliptin M4 (N-Carbomyl Glucuronide Conjugate) diffusion extracellular to periplasm
   Sitagliptin M4 (N-Carbomyl Glucuronide Conjugate) [extracellular space] <=> Sitagliptin M4 (N-Carbomyl Glucuronide Conjugate) [periplasm]

1011. Glucuronate transport in via proton symport Sitagliptin M4 (N-Carbomyl Glucuronide Conjugate), periplasmatic
   H+ [periplasm] + Sitagliptin M4 (N-Carbomyl Glucuronide Conjugate) [periplasm] => H+ [cytosol] + Sitagliptin M4 (N-Carbomyl Glucuronide Conjugate) [cytosol]

1012. beta-glucuronidase reaction product export Sitagliptin, periplasmatic
   Sitagliptin [cytosol] => Sitagliptin [periplasm]

1013. Sitagliptin diffusion extracellular to periplasm
   Sitagliptin [extracellular space] <=> Sitagliptin [periplasm]

1014. Sucrose diffusion extracellular to periplasm
   Sucrose [extracellular space] <=> Sucrose [periplasm]

1015. sucrose transport via PEP:Pyr PTS, periplasmatic
   Phosphoenolpyruvate [cytosol] + Sucrose [periplasm] => Pyruvate [cytosol] + Sucrose 6-phosphate [cytosol]

1016. sulfoacetate diffusion extracellular to periplasm
   sulfoacetate [extracellular space] <=> sulfoacetate [periplasm]

1017. sulfoacetate transport via ABC system, periplasmatic
   ATP [cytosol] + H2O [cytosol] + sulfoacetate [periplasm] => ADP [cytosol] + H+ [cytosol] + phosphate [cytosol] + sulfoacetate [cytosol]

1018. S-4-Hydroxywarfarin Glucuronate diffusion extracellular to periplasm
   S-4-Hydroxywarfarin Glucuronate [extracellular space] <=> S-4-Hydroxywarfarin Glucuronate [periplasm]

1019. Glucuronate transport in via proton symport S-4-Hydroxywarfarin Glucuronate, periplasmatic
   S-4-Hydroxywarfarin Glucuronate [periplasm] + H+ [periplasm] => S-4-Hydroxywarfarin Glucuronate [cytosol] + H+ [cytosol]

1020. beta-glucuronidase reaction product export S-4-Hydroxywarfarin, periplasmatic
   S-4-Hydroxywarfarin [cytosol] => S-4-Hydroxywarfarin [periplasm]

1021. S-4-Hydroxywarfarin diffusion extracellular to periplasm
   S-4-Hydroxywarfarin [extracellular space] <=> S-4-Hydroxywarfarin [periplasm]

1022. S-6-Hydroxywarfarin Glucuronate diffusion extracellular to periplasm
   S-6-Hydroxywarfarin Glucuronate [extracellular space] <=> S-6-Hydroxywarfarin Glucuronate [periplasm]

1023. Glucuronate transport in via proton symport S-6-Hydroxywarfarin Glucuronate, periplasmatic
   S-6-Hydroxywarfarin Glucuronate [periplasm] + H+ [periplasm] => S-6-Hydroxywarfarin Glucuronate [cytosol] + H+ [cytosol]

1024. beta-glucuronidase reaction product export S-6-Hydroxywarfarin, periplasmatic
   S-6-Hydroxywarfarin [cytosol] => S-6-Hydroxywarfarin [periplasm]

1025. S-6-Hydroxywarfarin diffusion extracellular to periplasm
   S-6-Hydroxywarfarin [extracellular space] <=> S-6-Hydroxywarfarin [periplasm]

1026. D-Tagaturonate diffusion extracellular to periplasm
   D-Tagaturonate [extracellular space] <=> D-Tagaturonate [periplasm]

1027. D-Tagaturonate transport via ABC system, periplasmatic
   ATP [cytosol] + H2O [cytosol] + D-Tagaturonate [periplasm] => ADP [cytosol] + H+ [cytosol] + phosphate [cytosol] + D-Tagaturonate [cytosol]

1028. N-(2-Methyl-3-Chlorophenyl)-Anthranilic Acid diffusion extracellular to periplasm
   N-(2-Methyl-3-Chlorophenyl)-Anthranilic Acid [extracellular space] <=> N-(2-Methyl-3-Chlorophenyl)-Anthranilic Acid [periplasm]

1029. Glucuronate transport in via proton symport N-(2-Methyl-3-Chlorophenyl)-Anthranilic Acid, periplasmatic
   H+ [periplasm] + N-(2-Methyl-3-Chlorophenyl)-Anthranilic Acid [periplasm] => H+ [cytosol] + N-(2-Methyl-3-Chlorophenyl)-Anthranilic Acid [cytosol]

1030. Taurine diffusion extracellular to periplasm
   Taurine [extracellular space] <=> Taurine [periplasm]

1031. taurine transport via ABC system, periplasmatic, EC 3.6.3.36
   ATP [cytosol] + H2O [cytosol] + Taurine [periplasm] => ADP [cytosol] + H+ [cytosol] + phosphate [cytosol] + Taurine [cytosol]

1032. Troglitazone Glucuronide diffusion extracellular to periplasm
   Troglitazone Glucuronide [extracellular space] <=> Troglitazone Glucuronide [periplasm]

1033. Glucuronate transport in via proton symport Troglitazone Glucuronide, periplasmatic
   H+ [periplasm] + Troglitazone Glucuronide [periplasm] => H+ [cytosol] + Troglitazone Glucuronide [cytosol]

1034. beta-glucuronidase reaction product export Troglitazone, periplasmatic
   Troglitazone [cytosol] => Troglitazone [periplasm]

1035. Troglitazone diffusion extracellular to periplasm
   Troglitazone [extracellular space] <=> Troglitazone [periplasm]

1036. Tetrahydrofolate secretion, periplasmatic
   5,6,7,8-Tetrahydrofolate [cytosol] => 5,6,7,8-Tetrahydrofolate [periplasm]

1037. 5,6,7,8-Tetrahydrofolate diffusion extracellular to periplasm
   5,6,7,8-Tetrahydrofolate [extracellular space] <=> 5,6,7,8-Tetrahydrofolate [periplasm]

1038. Thiamin diffusion extracellular to periplasm
   Thiamin [extracellular space] <=> Thiamin [periplasm]

1039. thiamine transport via ABC system, periplasmatic
   ATP [cytosol] + H2O [cytosol] + Thiamin [periplasm] => ADP [cytosol] + H+ [cytosol] + phosphate [cytosol] + Thiamin [cytosol]

1040. Thiamine export via diffusion, periplasmatic
   Thiamin [cytosol] => Thiamin [periplasm]

1041. L-threonine diffusion extracellular to periplasm
   L-threonine [extracellular space] <=> L-threonine [periplasm]

1042. L-threonine reversible transport via proton symport, periplasmatic
   H+ [periplasm] + L-threonine [periplasm] <=> H+ [cytosol] + L-threonine [cytosol]

1043. beta-glucuronidase reaction product export thiomethyl-sulphoxide-conjugate-acetaminophen, periplasmatic
   thiomethyl-sulphoxide-conjugate-acetaminophen [cytosol] => thiomethyl-sulphoxide-conjugate-acetaminophen [periplasm]

1044. thiomethyl-sulphoxide-conjugate-acetaminophen diffusion extracellular to periplasm
   thiomethyl-sulphoxide-conjugate-acetaminophen [extracellular space] <=> thiomethyl-sulphoxide-conjugate-acetaminophen [periplasm]

1045. Thymidine diffusion extracellular to periplasm
   Thymidine [extracellular space] <=> Thymidine [periplasm]

1046. Thymidine Transport in via Proton Symport Reversible, periplasmatic
   H+ [periplasm] + Thymidine [periplasm] <=> H+ [cytosol] + Thymidine [cytosol]

1047. Thymidine Transport in via Sodium Symport, periplasmatic
   Sodium [periplasm] + Thymidine [periplasm] => Sodium [cytosol] + Thymidine [cytosol]

1048. beta-glucuronidase reaction product export Tolfenamic Acid 1A, periplasmatic
   Tolfenamic Acid 1A [cytosol] => Tolfenamic Acid 1A [periplasm]

1049. Tolfenamic Acid 1A diffusion extracellular to periplasm
   Tolfenamic Acid 1A [extracellular space] <=> Tolfenamic Acid 1A [periplasm]

1050. beta-glucuronidase reaction product export Tolfenamic Acid 1B, periplasmatic
   Tolfenamic Acid 1B [cytosol] => Tolfenamic Acid 1B [periplasm]

1051. Tolfenamic Acid 1B diffusion extracellular to periplasm
   Tolfenamic Acid 1B [extracellular space] <=> Tolfenamic Acid 1B [periplasm]

1052. beta-glucuronidase reaction product export Tolfenamic Acid 1X, periplasmatic
   Tolfenamic Acid 1X [cytosol] => Tolfenamic Acid 1X [periplasm]

1053. Tolfenamic Acid 1X diffusion extracellular to periplasm
   Tolfenamic Acid 1X [extracellular space] <=> Tolfenamic Acid 1X [periplasm]

1054. beta-glucuronidase reaction product export Tolfenamic Acid 2A, periplasmatic
   Tolfenamic Acid 2A [cytosol] => Tolfenamic Acid 2A [periplasm]

1055. Tolfenamic Acid 2A diffusion extracellular to periplasm
   Tolfenamic Acid 2A [extracellular space] <=> Tolfenamic Acid 2A [periplasm]

1056. beta-glucuronidase reaction product export Tolfenamic Acid 2, periplasmatic
   Tolfenamic Acid 2 [cytosol] => Tolfenamic Acid 2 [periplasm]

1057. Tolfenamic Acid 2 diffusion extracellular to periplasm
   Tolfenamic Acid 2 [extracellular space] <=> Tolfenamic Acid 2 [periplasm]

1058. beta-glucuronidase reaction product export Tolfenamic Acid 3, periplasmatic
   Tolfenamic Acid 3 [cytosol] => Tolfenamic Acid 3 [periplasm]

1059. Tolfenamic Acid 3 diffusion extracellular to periplasm
   Tolfenamic Acid 3 [extracellular space] <=> Tolfenamic Acid 3 [periplasm]

1060. beta-glucuronidase reaction product export Tolfenamic Acid 4, periplasmatic
   Tolfenamic Acid 4 [cytosol] => Tolfenamic Acid 4 [periplasm]

1061. Tolfenamic Acid 4 diffusion extracellular to periplasm
   Tolfenamic Acid 4 [extracellular space] <=> Tolfenamic Acid 4 [periplasm]

1062. N-(2-Hydroxymethyl-3-Chlorophenyl)-Anthranilic Acid  diffusion extracellular to periplasm
   N-(2-Hydroxymethyl-3-Chlorophenyl)-Anthranilic Acid [extracellular space] <=> N-(2-Hydroxymethyl-3-Chlorophenyl)-Anthranilic Acid [periplasm]

1063. Glucuronate transport in via proton symport N-(2-Hydroxymethyl-3-Chlorophenyl)-Anthranilic Acid, periplasmatic
   H+ [periplasm] + N-(2-Hydroxymethyl-3-Chlorophenyl)-Anthranilic Acid [periplasm] => H+ [cytosol] + N-(2-Hydroxymethyl-3-Chlorophenyl)-Anthranilic Acid [cytosol]

1064. N-(2-Hydroxymethyl-3-Chloro-4-Hydroxyphenyl)-Anthranilic Acid  diffusion extracellular to periplasm
   N-(2-Hydroxymethyl-3-Chloro-4-Hydroxyphenyl)-Anthranilic Acid [extracellular space] <=> N-(2-Hydroxymethyl-3-Chloro-4-Hydroxyphenyl)-Anthranilic Acid [periplasm]

1065. Glucuronate transport in via proton symport N-(2-Hydroxymethyl-3-Chloro-4-Hydroxyphenyl)-Anthranilic Acid, periplasmatic
   H+ [periplasm] + N-(2-Hydroxymethyl-3-Chloro-4-Hydroxyphenyl)-Anthranilic Acid [periplasm] => H+ [cytosol] + N-(2-Hydroxymethyl-3-Chloro-4-Hydroxyphenyl)-Anthranilic Acid [cytosol]

1066. N-(2-Formyl-3-Chlorophenyl) Anthranilic Acid  diffusion extracellular to periplasm
   N-(2-Formyl-3-Chlorophenyl) Anthranilic Acid [extracellular space] <=> N-(2-Formyl-3-Chlorophenyl) Anthranilic Acid [periplasm]

1067. Glucuronate transport in via proton symport N-(2-Formyl-3-Chlorophenyl) Anthranilic Acid, periplasmatic
   H+ [periplasm] + N-(2-Formyl-3-Chlorophenyl) Anthranilic Acid [periplasm] => H+ [cytosol] + N-(2-Formyl-3-Chlorophenyl) Anthranilic Acid [cytosol]

1068. Tolfenamic Acid M4A diffusion extracellular to periplasm
   Tolfenamic Acid M4A [extracellular space] <=> Tolfenamic Acid M4A [periplasm]

1069. Glucuronate transport in via proton symport Tolfenamic Acid M4A, periplasmatic
   H+ [periplasm] + Tolfenamic Acid M4A [periplasm] => H+ [cytosol] + Tolfenamic Acid M4A [cytosol]

1070. N-(2-Methyl-3- Chloro-4-Hydroxyphenyl)-Anthranilic Acid  diffusion extracellular to periplasm
   N-(2-Methyl-3- Chloro-4-Hydroxyphenyl)-Anthranilic Acid [extracellular space] <=> N-(2-Methyl-3- Chloro-4-Hydroxyphenyl)-Anthranilic Acid [periplasm]

1071. Glucuronate transport in via proton symport N-(2-Methyl-3- Chloro-4-Hydroxyphenyl)-Anthranilic Acid, periplasmatic
   H+ [periplasm] + N-(2-Methyl-3- Chloro-4-Hydroxyphenyl)-Anthranilic Acid [periplasm] => H+ [cytosol] + N-(2-Methyl-3- Chloro-4-Hydroxyphenyl)-Anthranilic Acid [cytosol]

1072. Tolfenamic Acid M5A diffusion extracellular to periplasm
   Tolfenamic Acid M5A [extracellular space] <=> Tolfenamic Acid M5A [periplasm]

1073. Glucuronate transport in via proton symport Tolfenamic Acid M5A, periplasmatic
   H+ [periplasm] + Tolfenamic Acid M5A [periplasm] => H+ [cytosol] + Tolfenamic Acid M5A [cytosol]

1074. Tolfenamic Acid M5B diffusion extracellular to periplasm
   Tolfenamic Acid M5B [extracellular space] <=> Tolfenamic Acid M5B [periplasm]

1075. Glucuronate transport in via proton symport Tolfenamic Acid M5B, periplasmatic
   H+ [periplasm] + Tolfenamic Acid M5B [periplasm] => H+ [cytosol] + Tolfenamic Acid M5B [cytosol]

1076. N-(2-Methyl-3-Chloro-5-Hydroxyphenyl)-Anthranilic Acid  diffusion extracellular to periplasm
   N-(2-Methyl-3-Chloro-5-Hydroxyphenyl)-Anthranilic Acid [extracellular space] <=> N-(2-Methyl-3-Chloro-5-Hydroxyphenyl)-Anthranilic Acid [periplasm]

1077. Glucuronate transport in via proton symport N-(2-Methyl-3-Chloro-5-Hydroxyphenyl)-Anthranilic Acid, periplasmatic
   H+ [periplasm] + N-(2-Methyl-3-Chloro-5-Hydroxyphenyl)-Anthranilic Acid [periplasm] => H+ [cytosol] + N-(2-Methyl-3-Chloro-5-Hydroxyphenyl)-Anthranilic Acid [cytosol]

1078. beta-glucuronidase reaction product export N-(2-Methyl-3-Chloro-5-Hydroxyphenyl)-Anthranilic Acid, periplasmatic
   N-(2-Methyl-3-Chloro-5-Hydroxyphenyl)-Anthranilic Acid [cytosol] => N-(2-Methyl-3-Chloro-5-Hydroxyphenyl)-Anthranilic Acid [periplasm]

1079. N-(2-Carboxy-3-Chlorophenyl)-Anthranilic Acid  diffusion extracellular to periplasm
   N-(2-Carboxy-3-Chlorophenyl)-Anthranilic Acid [extracellular space] <=> N-(2-Carboxy-3-Chlorophenyl)-Anthranilic Acid [periplasm]

1080. Glucuronate transport in via proton symport N-(2-Carboxy-3-Chlorophenyl)-Anthranilic Acid, periplasmatic
   H+ [periplasm] + N-(2-Carboxy-3-Chlorophenyl)-Anthranilic Acid [periplasm] => H+ [cytosol] + N-(2-Carboxy-3-Chlorophenyl)-Anthranilic Acid [cytosol]

1081. N-(2-Methyl-3-Chloro-4-Metoxyphenyl)-Anthranilic Acid  diffusion extracellular to periplasm
   N-(2-Methyl-3-Chloro-4-Metoxyphenyl)-Anthranilic Acid [extracellular space] <=> N-(2-Methyl-3-Chloro-4-Metoxyphenyl)-Anthranilic Acid [periplasm]

1082. Glucuronate transport in via proton symport N-(2-Methyl-3-Chloro-4-Metoxyphenyl)-Anthranilic Acid, periplasmatic
   H+ [periplasm] + N-(2-Methyl-3-Chloro-4-Metoxyphenyl)-Anthranilic Acid [periplasm] => H+ [cytosol] + N-(2-Methyl-3-Chloro-4-Metoxyphenyl)-Anthranilic Acid [cytosol]

1083. beta-glucuronidase reaction product export Tolfenamic Acid, periplasmatic
   Tolfenamic Acid [cytosol] => Tolfenamic Acid [periplasm]

1084. Tolfenamic Acid diffusion extracellular to periplasm
   Tolfenamic Acid [extracellular space] <=> Tolfenamic Acid [periplasm]

1085. Telmisartan Glucuronide diffusion extracellular to periplasm
   Telmisartan Glucuronide [extracellular space] <=> Telmisartan Glucuronide [periplasm]

1086. Glucuronate transport in via proton symport Telmisartan Glucuronide, periplasmatic
   H+ [periplasm] + Telmisartan Glucuronide [periplasm] => H+ [cytosol] + Telmisartan Glucuronide [cytosol]

1087. beta-glucuronidase reaction product export Telmisartan, periplasmatic
   Telmisartan [cytosol] => Telmisartan [periplasm]

1088. Telmisartan diffusion extracellular to periplasm
   Telmisartan [extracellular space] <=> Telmisartan [periplasm]

1089. beta-glucuronidase reaction product export thiomethyl-conjugate-acetaminophen, periplasmatic
   thiomethyl-conjugate-acetaminophen [cytosol] => thiomethyl-conjugate-acetaminophen [periplasm]

1090. thiomethyl-conjugate-acetaminophen diffusion extracellular to periplasm
   thiomethyl-conjugate-acetaminophen [extracellular space] <=> thiomethyl-conjugate-acetaminophen [periplasm]

1091. Trimethylamine N-oxide diffusion extracellular to periplasm
   Trimethylamine N-oxide [extracellular space] <=> Trimethylamine N-oxide [periplasm]

1092. trimethylamine diffusion extracellular to periplasm
   trimethylamine [extracellular space] <=> trimethylamine [periplasm]

1093. Tolcapone N-Acetyl Amino Glucuronide diffusion extracellular to periplasm
   Tolcapone N-Acetyl Amino Glucuronide [extracellular space] <=> Tolcapone N-Acetyl Amino Glucuronide [periplasm]

1094. Glucuronate transport in via proton symport Tolcapone N-Acetyl Amino Glucuronide, periplasmatic
   H+ [periplasm] + Tolcapone N-Acetyl Amino Glucuronide [periplasm] => H+ [cytosol] + Tolcapone N-Acetyl Amino Glucuronide [cytosol]

1095. beta-glucuronidase reaction product export Tolcapone N-Acetyl Amino Metabolite, periplasmatic
   Tolcapone N-Acetyl Amino Metabolite [cytosol] => Tolcapone N-Acetyl Amino Metabolite [periplasm]

1096. Tolcapone N-Acetyl Amino Metabolite diffusion extracellular to periplasm
   Tolcapone N-Acetyl Amino Metabolite [extracellular space] <=> Tolcapone N-Acetyl Amino Metabolite [periplasm]

1097. Tolcapone Amine Glucuronide diffusion extracellular to periplasm
   Tolcapone Amine Glucuronide [extracellular space] <=> Tolcapone Amine Glucuronide [periplasm]

1098. Glucuronate transport in via proton symport Tolcapone Amine Glucuronide, periplasmatic
   H+ [periplasm] + Tolcapone Amine Glucuronide [periplasm] => H+ [cytosol] + Tolcapone Amine Glucuronide [cytosol]

1099. beta-glucuronidase reaction product export Tolcapone Amine Derivative, periplasmatic
   Tolcapone Amine Derivative [cytosol] => Tolcapone Amine Derivative [periplasm]

1100. Tolcapone Amine Derivative diffusion extracellular to periplasm
   Tolcapone Amine Derivative [extracellular space] <=> Tolcapone Amine Derivative [periplasm]

1101. Tolcapone 3-Beta-D-Glucuronide diffusion extracellular to periplasm
   Tolcapone 3-Beta-D-Glucuronide [extracellular space] <=> Tolcapone 3-Beta-D-Glucuronide [periplasm]

1102. Glucuronate transport in via proton symport Tolcapone 3-Beta-D-Glucuronide, periplasmatic
   H+ [periplasm] + Tolcapone 3-Beta-D-Glucuronide [periplasm] => H+ [cytosol] + Tolcapone 3-Beta-D-Glucuronide [cytosol]

1103. beta-glucuronidase reaction product export Tolcapone?Ñ?è, periplasmatic
   Tolcapone [cytosol] => Tolcapone [periplasm]

1104. Tolcapone?Ñ?è diffusion extracellular to periplasm
   Tolcapone [extracellular space] <=> Tolcapone [periplasm]

1105. beta-glucuronidase reaction product export Tempol Hydroxylamine, periplasmatic
   Tempol Hydroxylamine [cytosol] => Tempol Hydroxylamine [periplasm]

1106. Tempol Hydroxylamine diffusion extracellular to periplasm
   Tempol Hydroxylamine [extracellular space] <=> Tempol Hydroxylamine [periplasm]

1107. Tempol 1-O-Glucuronide And 4-O-Glucoside diffusion extracellular to periplasm
   Tempol 1-O-Glucuronide And 4-O-Glucoside [extracellular space] <=> Tempol 1-O-Glucuronide And 4-O-Glucoside [periplasm]

1108. Glucuronate transport in via proton symport Tempol 1-O-Glucuronide And 4-O-Glucoside, periplasmatic
   H+ [periplasm] + Tempol 1-O-Glucuronide And 4-O-Glucoside [periplasm] => H+ [cytosol] + Tempol 1-O-Glucuronide And 4-O-Glucoside [cytosol]

1109. Tempol 4-O-Glucuronide diffusion extracellular to periplasm
   Tempol 4-O-Glucuronide [extracellular space] <=> Tempol 4-O-Glucuronide [periplasm]

1110. Glucuronate transport in via proton symport Tempol 4-O-Glucuronide, periplasmatic
   H+ [periplasm] + Tempol 4-O-Glucuronide [periplasm] => H+ [cytosol] + Tempol 4-O-Glucuronide [cytosol]

1111. beta-glucuronidase reaction product export Tempol 4-O-Glucoside, periplasmatic
   Tempol 4-O-Glucoside [cytosol] => Tempol 4-O-Glucoside [periplasm]

1112. Tempol 4-O-Glucoside diffusion extracellular to periplasm
   Tempol 4-O-Glucoside [extracellular space] <=> Tempol 4-O-Glucoside [periplasm]

1113. Trehalose diffusion extracellular to periplasm
   Trehalose [extracellular space] <=> Trehalose [periplasm]

1114. trehalose transport via PEP:Pyr PTS, periplasmatic, EC 2.7.1.69
   Phosphoenolpyruvate [cytosol] + Trehalose [periplasm] => Pyruvate [cytosol] + alpha,alpha-Trehalose 6-phosphate [cytosol]

1115. L-tryptophan diffusion extracellular to periplasm
   L-tryptophan [extracellular space] <=> L-tryptophan [periplasm]

1116. L-tryptophan reversible transport via proton symport, periplasmatic
   H+ [periplasm] + L-tryptophan [periplasm] <=> H+ [cytosol] + L-tryptophan [cytosol]

1117. thiomethyl-sulphoxide-acetaminophen-glucuronide diffusion extracellular to periplasm
   thiomethyl-sulphoxide-acetaminophen-glucuronide [extracellular space] <=> thiomethyl-sulphoxide-acetaminophen-glucuronide [periplasm]

1118. Glucuronate transport in via proton symport thiomethyl-sulphoxide-acetaminophen-glucuronide, periplasmatic
   H+ [periplasm] + thiomethyl-sulphoxide-acetaminophen-glucuronide [periplasm] => H+ [cytosol] + thiomethyl-sulphoxide-acetaminophen-glucuronide [cytosol]

1119. thiosulfate(2-) diffusion extracellular to periplasm
   thiosulfate(2-) [extracellular space] <=> thiosulfate(2-) [periplasm]

1120. thiosulfate transport via ABC system, periplasmatic, EC 3.6.3.25
   ATP [cytosol] + H2O [cytosol] + thiosulfate(2-) [periplasm] => ADP [cytosol] + H+ [cytosol] + phosphate [cytosol] + thiosulfate(2-) [cytosol]

1121. tetradecanoate (n-C14:0) diffusion extracellular to periplasm
   tetradecanoate (n-C14:0) [extracellular space] <=> tetradecanoate (n-C14:0) [periplasm]

1122. Tetradecanoate transport via proton symport, periplasmatic
   H+ [periplasm] + tetradecanoate (n-C14:0) [periplasm] => H+ [cytosol] + tetradecanoate (n-C14:0) [cytosol]

1123. L-tyrosine diffusion extracellular to periplasm
   L-tyrosine [extracellular space] <=> L-tyrosine [periplasm]

1124. L-tyrosine reversible transport via proton symport, periplasmatic
   H+ [periplasm] + L-tyrosine [periplasm] <=> H+ [cytosol] + L-tyrosine [cytosol]

1125. uracil diffusion extracellular to periplasm
   uracil [extracellular space] <=> uracil [periplasm]

1126. uracil transport in via proton symport, periplasmatic
   H+ [periplasm] + uracil [periplasm] => H+ [cytosol] + uracil [cytosol]

1127. Uridine diffusion extracellular to periplasm
   Uridine [extracellular space] <=> Uridine [periplasm]

1128. Uridine Transport in via Proton Symport Reversible, periplasmatic
   H+ [periplasm] + Uridine [periplasm] <=> H+ [cytosol] + Uridine [cytosol]

1129. Uridine Transport in via Sodium Symport, periplasmatic
   Sodium [periplasm] + Uridine [periplasm] => Sodium [cytosol] + Uridine [cytosol]

1130. L-valine diffusion extracellular to periplasm
   L-valine [extracellular space] <=> L-valine [periplasm]

1131. L-valine transport via ABC system, periplasmatic
   ATP [cytosol] + H2O [cytosol] + L-valine [periplasm] => ADP [cytosol] + H+ [cytosol] + phosphate [cytosol] + L-valine [cytosol]

1132. L-valine reversible transport via proton symport, periplasmatic
   H+ [periplasm] + L-valine [periplasm] <=> H+ [cytosol] + L-valine [cytosol]

1133. Xanthine diffusion extracellular to periplasm
   Xanthine [extracellular space] <=> Xanthine [periplasm]

1134. xanthine transport in via proton symport, periplasmatic
   H+ [periplasm] + Xanthine [periplasm] => H+ [cytosol] + Xanthine [cytosol]

1135. xanthosine diffusion extracellular to periplasm
   xanthosine [extracellular space] <=> xanthosine [periplasm]

1136. Xanthosine transport via proton symport (periplasm), periplasmatic
   H+ [periplasm] + xanthosine [periplasm] <=> H+ [cytosol] + xanthosine [cytosol]

1137. aldehydo-D-xylose diffusion extracellular to periplasm
   aldehydo-D-xylose [extracellular space] <=> aldehydo-D-xylose [periplasm]

1138. D-xylose transport via ABC system, periplasmatic
   ATP [cytosol] + H2O [cytosol] + aldehydo-D-xylose [periplasm] => ADP [cytosol] + H+ [cytosol] + phosphate [cytosol] + aldehydo-D-xylose [cytosol]

1139. D-Xylose Reversible Transport, periplasmatic
   aldehydo-D-xylose [periplasm] <=> aldehydo-D-xylose [cytosol]

1140. Zinc diffusion extracellular to periplasm
   Zinc [extracellular space] <=> Zinc [periplasm]

1141. zinc transport via ABC system, periplasmatic, EC 3.6.3.5
   ATP [cytosol] + H2O [cytosol] + Zinc [periplasm] => ADP [cytosol] + H+ [cytosol] + phosphate [cytosol] + Zinc [cytosol]

Subsystem: Transport, periplasmatic